modelSCE_COL (edkerk/pcSecYeastSpecies): genome-scale metabolic model of Saccharomyces cerevisiae S288C
File modelSCE_COL.mat in the GitHub repository edkerk/pcSecYeastSpecies.

The model has 37716 reactions, 25800 metabolites and 1156 genes. Metabolites by compartment: cytoplasm 13580, endoplasmic reticulum 6452, Golgi 1702, mitochondrion 1320, nucleus 963, endoplasmic reticulum membrane 419, cell envelope 289, extracellular 270, lipid particle 166, peroxisome 165, mitochondrial membrane 145, vacuolar membrane 116, Golgi membrane 111, vacuole 102.
The model file names no subsystems; reactions are grouped by the subsystem or pathway that their identifiers have in BiGG, VMH, KEGG or MetaCyc, so a group may be only a fragment of its pathway.

Subsystems (reactions, genes):
- Reactions with no subsystem: 21256, 874
- Transport: 9744, 290
- Exchange and demand reactions: 6716, 0

Biomass reaction biomass pseudoreaction: 30 H2O + 30 ATP + lipid + 0.31 protein + carbohydrate + RNA + DNA + cofactor + ion => 30 H+ + 30 phosphate + 30 ADP + biomass